UTI89 (AuReMe/MeneVal): genome-scale metabolic model of an organism or community that the file does not name
File UTI89.sbml in the GitHub repository AuReMe/MeneVal.

The model has 2290 reactions, 2581 metabolites and 1772 genes. Metabolites by compartment: cytosol 2476, extracellular 105.

Subsystems (reactions, genes):
- Reactions with no subsystem: 851, 905
- oleate beta-oxidation: 34, 18
- palmitate biosynthesis II (type II fatty acid synthase): 29, 8
- tRNA charging: 21, 27
- streptorubin B biosynthesis: 19, 6
- mycolate biosynthesis: 18, 8
- purine nucleobases degradation II (anaerobic): 16, 28
- mixed acid fermentation: 16, 55
- heterolactic fermentation: 15, 45
- superpathway of pyrimidine deoxyribonucleotides de novo biosynthesis (E. coli): 14, 15
- oleate biosynthesis IV (anaerobic): 14, 6
- gluconeogenesis I: 13, 27
- Bifidobacterium shunt: 12, 32
- peptidoglycan recycling I: 12, 16
- glycolysis I (from glucose 6-phosphate): 12, 24
- tetradecanoate biosynthesis (mitochondria): 12, 2
- Calvin-Benson-Bassham cycle: 11, 20
- formaldehyde assimilation III (dihydroxyacetone cycle): 11, 24
- glycolysis III (from glucose): 11, 27
- glycolysis II (from fructose 6-phosphate): 11, 23
- methylaspartate cycle: 11, 31
- 8-amino-7-oxononanoate biosynthesis I: 11, 10
- TCA cycle I (prokaryotic): 10, 34
- gluconeogenesis II (Methanobacterium thermoautotrophicum): 10, 21
- tRNA processing: 10, 7
- folate transformations II: 10, 13
- reductive TCA cycle I: 10, 23
- L-histidine biosynthesis: 10, 8
- pyrimidine deoxyribonucleotides de novo biosynthesis I: 10, 14
- folate transformations I: 9, 11
- Rubisco shunt: 9, 19
- methylerythritol phosphate pathway II: 9, 9
- methylerythritol phosphate pathway I: 9, 9
- TCA cycle III (animals): 9, 33
- gluconeogenesis III: 9, 24
- N10-formyl-tetrahydrofolate biosynthesis: 9, 12
- TCA cycle IV (2-oxoglutarate decarboxylase): 9, 26
- L-lysine biosynthesis I: 9, 17
- lipid IVA biosynthesis (P. gingivalis): 9, 6
- formaldehyde assimilation II (assimilatory RuMP Cycle): 8, 19
- TCA cycle II (plants and fungi): 8, 33
- glycolysis IV (plant cytosol): 8, 19
- formaldehyde assimilation I (serine pathway): 8, 17
- octanoyl-[acyl-carrier protein] biosynthesis (mitochondria, yeast): 8, 5
- (S)-lactate fermentation to propanoate, acetate and hydrogen: 8, 31
- 3-hydroxypropanoate/4-hydroxybutanate cycle: 8, 17
- L-arginine biosynthesis II (acetyl cycle): 8, 13
- L-arginine biosynthesis III (via N-acetyl-L-citrulline): 8, 11
- TCA cycle VI (Helicobacter): 8, 17
- TCA cycle V (2-oxoglutarate synthase): 8, 28
- partial TCA cycle (obligate autotrophs): 8, 21
- reductive TCA cycle II: 8, 21
- glycogen degradation I: 8, 15
- pyrimidine deoxyribonucleotides de novo biosynthesis III: 8, 12
- UDP-N-acetylmuramoyl-pentapeptide biosynthesis I (meso-diaminopimelate containing): 8, 9
- pyrimidine deoxyribonucleotides de novo biosynthesis II: 8, 10
- enterobactin biosynthesis: 8, 8
- flavin biosynthesis I (bacteria and plants): 8, 6
- palmitoleate biosynthesis I (from (5Z)-dodec-5-enoate): 8, 6
- ubiquinol-8 biosynthesis (prokaryotic): 7, 8
- ethylene biosynthesis V (engineered): 7, 14
- superpathway of glucose and xylose degradation: 7, 16
- Entner-Doudoroff pathway I: 7, 14
- glycolysis V (Pyrococcus): 7, 16
- UDP-N-acetylmuramoyl-pentapeptide biosynthesis II (lysine-containing): 7, 8
- superpathway of fermentation (Chlamydomonas reinhardtii): 7, 36
- L-isoleucine biosynthesis I (from threonine): 7, 14
- TCA cycle VII (acetate-producers): 7, 20
- fatty acid beta-oxidation I: 7, 14
- (aminomethyl)phosphonate degradation: 7, 12
- C4 photosynthetic carbon assimilation cycle, PEPCK type: 7, 10
- UMP biosynthesis II: 7, 22
- pyrimidine deoxyribonucleotides de novo biosynthesis IV: 7, 13
- pyrimidine deoxyribonucleotides biosynthesis from CTP: 7, 13
- flavin biosynthesis III (fungi): 7, 6
- pyridoxal 5'-phosphate biosynthesis I: 7, 9
- L-citrulline biosynthesis: 7, 21
- adenosine nucleotides degradation I: 7, 19
- L-ascorbate degradation II (bacterial, aerobic): 7, 9
- pyridine nucleotide cycling (plants): 7, 14
- colanic acid (Escherichia coli K12) biosynthesis: 7, 7
- tRNA-uridine 2-thiolation and selenation (bacteria): 7, 9
- lipid A-core biosynthesis (E. coli K-12): 7, 7
- anaerobic energy metabolism (invertebrates, mitochondrial): 6, 15
- C4 photosynthetic carbon assimilation cycle, NAD-ME type: 6, 13
- L-leucine biosynthesis: 6, 6
- 2-carboxy-1,4-naphthoquinol biosynthesis: 6, 6
- TCA cycle VIII (Chlamydia): 6, 31
- Entner-Doudoroff pathway III (semi-phosphorylative): 6, 13
- glycerol degradation to butanol: 6, 12
- pyridoxal 5'-phosphate salvage II (plants): 6, 4
- (5Z)-dodecenoate biosynthesis I: 6, 7
- L-glutamate degradation V (via hydroxyglutarate): 6, 14
- pyruvate fermentation to hexanol (engineered): 6, 9
- glyoxylate cycle: 6, 14
- purine ribonucleosides degradation: 6, 5
- inosine-5'-phosphate biosynthesis I: 6, 5
- L-tryptophan biosynthesis: 6, 7
- L-arginine biosynthesis IV (archaebacteria): 6, 11
- L-lysine biosynthesis III: 6, 11
- L-lysine biosynthesis II: 6, 12
- L-lysine biosynthesis VI: 6, 12
- type I lipoteichoic acid biosynthesis (S. aureus): 6, 14
- L-methionine biosynthesis II (plants): 6, 8
- UDP-N-acetylmuramoyl-pentapeptide biosynthesis III (meso-diaminopimelate containing): 6, 7
- thiazole component of thiamine diphosphate biosynthesis I: 6, 7
- stachyose degradation: 6, 9
- photorespiration: 6, 12
- ppGpp biosynthesis: 6, 4
- starch biosynthesis: 6, 7
- tetrapyrrole biosynthesis I (from glutamate): 6, 8
- NAD de novo biosynthesis I (from aspartate): 6, 5
- lipid IVA biosynthesis: 6, 6
- NAD salvage pathway I (PNC VI cycle): 6, 6
- Ac/N-end rule pathway: 6, 1
- Arg/N-end rule pathway (eukaryotic): 6, 2
- salmochelin degradation: 6, 1
- lipid IVA biosynthesis (P. putida): 6, 6
- galactitol degradation: 5, 67
- 1,3-propanediol biosynthesis (engineered): 5, 16
- purine nucleobases degradation I (anaerobic): 5, 16
- reductive acetyl coenzyme A pathway I (homoacetogenic bacteria): 5, 5
- pentose phosphate pathway (non-oxidative branch) II: 5, 11
- pentose phosphate pathway (non-oxidative branch): 5, 10
- 3-methylbutanol biosynthesis (engineered): 5, 5
- 2-methylcitrate cycle I: 5, 5
- L-isoleucine biosynthesis IV: 5, 10
- cob(II)yrinate a,c-diamide biosynthesis II (late cobalt incorporation): 5, 7
- UDP-N-acetyl-D-glucosamine biosynthesis I: 5, 4
- chorismate biosynthesis from 3-dehydroquinate: 5, 7
- L-lysine fermentation to acetate and butanoate: 5, 12
- Entner-Doudoroff pathway II (non-phosphorylative): 5, 9
- 1-butanol autotrophic biosynthesis (engineered): 5, 12
- fatty acid elongation -- saturated: 5, 7
- 4-hydroxyphenylacetate degradation: 5, 4
- ADP-L-glycero-beta-D-manno-heptose biosynthesis: 5, 4
- (5Z)-dodecenoate biosynthesis II: 5, 7
- ethanolamine utilization: 5, 21
- gallate degradation III (anaerobic): 5, 12
- L-isoleucine biosynthesis III: 5, 10
- L-isoleucine biosynthesis II: 5, 9
- crotonate fermentation (to acetate and cyclohexane carboxylate): 5, 9
- glutaryl-CoA degradation: 5, 9
- L-ornithine biosynthesis I: 5, 6
- L-glutamine biosynthesis III: 5, 8
- adenosine nucleotides degradation II: 5, 13
- glyphosate degradation III: 5, 6
- inosine-5'-phosphate biosynthesis II: 5, 5
- inosine-5'-phosphate biosynthesis III: 5, 5
- 5-aminoimidazole ribonucleotide biosynthesis II: 5, 5
- 5-aminoimidazole ribonucleotide biosynthesis I: 5, 5
- superpathway of 5-aminoimidazole ribonucleotide biosynthesis: 5, 5
- D-galactose degradation I (Leloir pathway): 5, 9
- D-galacturonate degradation I: 5, 8
- PWY-8187: 5, 6
- L-arginine degradation II (AST pathway): 5, 5
- UMP biosynthesis III: 5, 9
- UMP biosynthesis I: 5, 9
- 3-hydroxypropanoate cycle: 5, 9
- adenosylcobalamin salvage from cobalamin: 5, 2
- superpathway of adenosylcobalamin salvage from cobinamide I: 5, 6
- adenosylcobinamide-GDP salvage from cobinamide I: 5, 3
- CMP-3-deoxy-D-manno-octulosonate biosynthesis: 5, 8
- UTP and CTP dephosphorylation I: 5, 10
- L-methionine biosynthesis I: 5, 8
- pyrimidine deoxyribonucleosides salvage: 5, 5
- flavin biosynthesis II (archaea): 5, 5
- sucrose biosynthesis I (from photosynthesis): 5, 12
- folate polyglutamylation: 5, 3
- incomplete reductive TCA cycle: 5, 17
- sucrose biosynthesis II: 5, 13
- UDP-N-acetyl-D-galactosamine biosynthesis II: 5, 12
- glycogen degradation II: 5, 12
- glucose and glucose-1-phosphate degradation: 5, 12
- L-Ndelta-acetylornithine biosynthesis: 5, 4
- L-threonine degradation I: 5, 10
- L-ascorbate degradation I (bacterial, anaerobic): 5, 66
- pyridoxal 5'-phosphate salvage I: 5, 3
- 4-amino-2-methyl-5-diphosphomethylpyrimidine biosynthesis II: 5, 5
- 3,8-divinyl-chlorophyllide a biosynthesis III (aerobic, light independent): 5, 11
- 3,8-divinyl-chlorophyllide a biosynthesis I (aerobic, light-dependent): 5, 11
- L-rhamnose degradation I: 5, 4
- peptidoglycan biosynthesis II (staphylococci): 5, 10
- peptidoglycan biosynthesis IV (Enterococcus faecium): 5, 10
- stearate biosynthesis II (bacteria and plants): 5, 8
- polymyxin resistance: 5, 4
- peptidoglycan recycling II: 5, 9
- lipid IVA biosynthesis (2,3-diamino-2,3-dideoxy-D-glucopyranose-containing): 5, 5
- CDP-diacylglycerol biosynthesis III: 4, 6
- CDP-diacylglycerol biosynthesis II: 4, 6
- 4-deoxy-L-threo-hex-4-enopyranuronate degradation: 4, 7
- L-ascorbate biosynthesis VI (engineered pathway): 4, 6
- phosphopantothenate biosynthesis I: 4, 5
- 2-methylcitrate cycle II: 4, 4
- ubiquinol-8 biosynthesis (eukaryotic): 4, 4
- ubiquinol-9 biosynthesis (prokaryotic): 4, 4
- GDP-mannose biosynthesis: 4, 6
- pyruvate fermentation to acetone: 4, 7
- photosynthetic 3-hydroxybutanoate biosynthesis (engineered): 4, 11
- D-galactosamine and N-acetyl-D-galactosamine degradation: 4, 10
- N-acetyl-D-galactosamine degradation: 4, 10
- formaldehyde oxidation I: 4, 6
- acetylene degradation: 4, 19
- L-valine biosynthesis: 4, 9
- pyruvate fermentation to butanoate: 4, 9
- pyruvate fermentation to butanol I: 4, 9
- fatty acid beta-oxidation II (peroxisome): 4, 10
- fatty acid beta-oxidation VI (peroxisome): 4, 10
- purine deoxyribonucleosides degradation I: 4, 2
- adenine and adenosine salvage III: 4, 4
- autoinducer AI-2 biosynthesis I: 4, 2
- autoinducer AI-2 biosynthesis II (Vibrio): 4, 2
- S-adenosyl-L-methionine salvage I: 4, 5
- nucleoside and nucleotide degradation (archaea): 4, 4
- adenosine deoxyribonucleotides de novo biosynthesis II: 4, 7
- anaerobic energy metabolism (invertebrates, cytosol): 4, 14
- bacterial bioluminescence: 4, 7
- L-arginine biosynthesis I (via L-ornithine): 4, 8
- urea cycle: 4, 8
- biotin-carboxyl carrier protein assembly: 4, 5
- glyoxylate assimilation: 4, 8
- L-carnitine degradation I: 4, 4
- reactive oxygen species degradation: 4, 6
- CDP-diacylglycerol biosynthesis I: 4, 6
- superpathway of adenosylcobalamin salvage from cobinamide II: 4, 6
- adenosylcobinamideGDP salvage from cobinamide II: 4, 3
- biotin biosynthesis from 8-amino-7-oxononanoate I: 4, 4
- CMP-8-amino-3,8-dideoxy-D-manno-octulosonate biosynthesis: 4, 5
- D-arabinose degradation I: 4, 5
- pyrimidine deoxyribonucleotide phosphorylation: 4, 6
- D-fructuronate degradation: 4, 7
- coenzyme A biosynthesis I (prokaryotic): 4, 3
- guanosine deoxyribonucleotides de novo biosynthesis II: 4, 7
- vanchrobactin biosynthesis: 4, 5
- dTMP de novo biosynthesis (mitochondrial): 4, 5
- siroheme biosynthesis: 4, 4
- dTDP-L-rhamnose biosynthesis: 4, 10
- dTDP-N-acetylthomosamine biosynthesis: 4, 7
- thiazole component of thiamine diphosphate biosynthesis II: 4, 6
- formaldehyde oxidation VII (THF pathway): 4, 2
- sucrose degradation IV (sucrose phosphorylase): 4, 7
- sucrose degradation II (sucrose synthase): 4, 8
- fucose degradation: 4, 5
- superpathway of glyoxylate cycle and fatty acid degradation: 4, 18
- pyruvate fermentation to propanoate I: 4, 13
- D-galactarate degradation I: 4, 10
- guanosine ribonucleotides de novo biosynthesis: 4, 7
- D-glucarate degradation I: 4, 10
- glycolate and glyoxylate degradation I: 4, 10
- NAD/NADP-NADH/NADPH cytosolic interconversion (yeast): 4, 4
- glycogen biosynthesis I (from ADP-D-Glucose): 4, 6
- UDP-N-acetyl-D-glucosamine biosynthesis II: 4, 10
- L-ornithine biosynthesis II: 4, 5
- L-proline biosynthesis I: 4, 3
- glycine betaine degradation I: 4, 4
- guanosine nucleotides degradation II: 4, 15
- guanosine nucleotides degradation III: 4, 14
- 3,8-divinyl-chlorophyllide a biosynthesis II (anaerobic): 4, 8
- inosine 5'-phosphate degradation: 4, 18
- superpathway of (Kdo)2-lipid A biosynthesis: 4, 3
- C4 photosynthetic carbon assimilation cycle, NADP-ME type: 4, 5
- NAD salvage pathway V (PNC V cycle): 4, 5
- NAD salvage pathway II (PNC IV cycle): 4, 3
- CMP-N-acetylneuraminate biosynthesis I (eukaryotes): 4, 4
- thiamine salvage IV (yeast): 4, 5
- thiamine formation from pyrithiamine and oxythiamine (yeast): 4, 5
- glycogen biosynthesis III (from alpha-maltose 1-phosphate): 4, 5
- L-cysteine biosynthesis VII (from S-sulfo-L-cysteine): 4, 4
- heme b biosynthesis I (aerobic): 4, 8
- ethylene biosynthesis III (microbes): 4, 4
- allantoin degradation IV (anaerobic): 4, 9
- peptidoglycan biosynthesis V (beta-lactam resistance): 4, 6
- 8-oxo-(d)GTP detoxification I: 4, 1
- 8-oxo-(d)GTP detoxification II: 4, 1
- starch degradation II: 4, 2
- xyloglucan degradation II (exoglucanase): 4, 4
- molybdopterin biosynthesis: 4, 7
- fatty acid salvage: 4, 9
- lipoate biosynthesis and incorporation (yeast): 4, 2
- guadinomine B biosynthesis: 4, 8
- hypoglycin biosynthesis: 4, 6
- gondoate biosynthesis (anaerobic): 4, 6
- peptidoglycan maturation (meso-diaminopimelate containing): 4, 12
- lipoprotein posttranslational modification: 4, 4
- arsenate detoxification I: 4, 5
- ubiquinol-7 biosynthesis (prokaryotic): 4, 4
- ubiquinol-10 biosynthesis (prokaryotic): 4, 4
- 3,6-anhydro-alpha-L-galactopyranose degradation: 3, 6
- ketogluconate metabolism: 3, 5
- L-idonate degradation: 3, 6
- chitin degradation to ethanol: 3, 4
- glucose degradation (oxidative): 3, 3
- methanogenesis from acetate: 3, 8
- PWY1ZNC-1: 3, 5
- ascorbate recycling (cytosolic): 3, 1
- pentose phosphate pathway (partial): 3, 5
- dTDP-D-desosamine biosynthesis: 3, 6
- dTDP-N-acetylviosamine biosynthesis: 3, 6
- citrate lyase activation: 3, 3
- L-selenocysteine biosynthesis I (bacteria): 3, 3
- 2-oxoglutarate decarboxylation to succinyl-CoA: 3, 8
- L-valine degradation I: 3, 3
- chitin degradation I (archaea): 3, 4
- chitin degradation II (Vibrio): 3, 3
- chitin degradation III (Serratia): 3, 3
- drosopterin and aurodrosopterin biosynthesis: 3, 4
- pentose phosphate pathway (oxidative branch) I: 3, 4
- pyruvate fermentation to ethanol I: 3, 19
- 2'-deoxy-alpha-D-ribose 1-phosphate degradation: 3, 8
- pyruvate fermentation to ethanol III: 3, 14
- pyruvate fermentation to acetate IV: 3, 12
- pyruvate fermentation to acetate II: 3, 9
- pyruvate fermentation to isobutanol (engineered): 3, 8
- pyruvate fermentation to (S)-acetoin: 3, 7
- pyruvate fermentation to butanol II (engineered): 3, 8
- N-acetylneuraminate and N-acetylmannosamine degradation I: 3, 3
- purine deoxyribonucleosides degradation II: 3, 2
- adenine salvage: 3, 4
- adenine and adenosine salvage V: 3, 3
- L-cysteine biosynthesis VI (reverse transsulfuration): 3, 3
- adenosine ribonucleotides de novo biosynthesis: 3, 3
- L-arabinose degradation I: 3, 5
- L-homoserine biosynthesis: 3, 6
- dipicolinate biosynthesis: 3, 9
- beta-D-glucuronide and D-glucuronate degradation: 3, 2
- L-isoleucine biosynthesis V: 3, 3
- L-isoleucine degradation I: 3, 5
- cardiolipin biosynthesis I: 3, 7
- L-tyrosine biosynthesis I: 3, 7
- L-phenylalanine biosynthesis I: 3, 8
- adenosylcobalamin biosynthesis from adenosylcobinamide-GDP I: 3, 5
- UTP and CTP de novo biosynthesis: 3, 4
- pyrimidine deoxyribonucleosides degradation: 3, 5
- pyrimidine ribonucleosides salvage I: 3, 3
- aerobic respiration II (cytochrome c) (yeast): 3, 27
- aerobic respiration I (cytochrome c): 3, 34
- PWY-5386-1: 3, 5
- D-galactonate degradation: 3, 5
- coenzyme A biosynthesis II (eukaryotic): 3, 3
- biotin biosynthesis from 8-amino-7-oxononanoate II: 3, 3
- 2,3-dihydroxybenzoate biosynthesis: 3, 7
- tetrahydrofolate biosynthesis: 3, 4
- factor 430 biosynthesis: 3, 4
- cob(II)yrinate a,c-diamide biosynthesis I (early cobalt insertion): 3, 4
- dTDP-L-daunosamine biosynthesis: 3, 7
- dTDP-4-O-demethyl-beta-L-noviose biosynthesis: 3, 7
- GDP-L-fucose biosynthesis I (from GDP-D-mannose): 3, 3
- formate assimilation into 5,10-methylenetetrahydrofolate: 3, 2
- bisabolene biosynthesis (engineered): 3, 2
- trans, trans-farnesyl diphosphate biosynthesis: 3, 2
- all-trans-farnesol biosynthesis: 3, 2
- sucrose degradation III (sucrose invertase): 3, 11
- mannitol cycle: 3, 4
- D-sorbitol degradation I: 3, 6
- enterobacterial common antigen biosynthesis: 3, 4
- GABA shunt: 3, 5
- 4-aminobutanoate degradation V: 3, 6
- D-galactose detoxification: 3, 4
- pectin degradation II: 3, 2
- glycine biosynthesis II: 3, 8
- glycine cleavage: 3, 8
- GDP-L-colitose biosynthesis: 3, 1
- poly(glycerol phosphate) wall teichoic acid biosynthesis: 3, 4
- poly(ribitol phosphate) wall teichoic acid biosynthesis I (B. subtilis): 3, 4
- poly(ribitol phosphate) wall teichoic acid biosynthesis II (S. aureus): 3, 4
- glucosylglycerol biosynthesis: 3, 5
- chitin derivatives degradation: 3, 5
- L-glutamate degradation XI (reductive Stickland reaction): 3, 6
- 6-hydroxymethyl-dihydropterin diphosphate biosynthesis I: 3, 5
- tetrahydromonapterin biosynthesis: 3, 4
- 6-hydroxymethyl-dihydropterin diphosphate biosynthesis III (Chlamydia): 3, 5
- toxoflavin biosynthesis: 3, 3
- heme b biosynthesis II (oxygen-independent): 3, 5
- sucrose degradation V (sucrose alpha-glucosidase): 3, 7
- superpathway of nicotine biosynthesis: 3, 3
- nicotine biosynthesis: 3, 3
- L-lyxose degradation: 3, 6
- L-lysine degradation X: 3, 6
- L-lysine degradation I: 3, 6
- propanoate fermentation to 2-methylbutanoate: 3, 6
- NAD(P)/NADPH interconversion: 3, 24
- NAD biosynthesis from 2-amino-3-carboxymuconate semialdehyde: 3, 3
- aerobic respiration III (alternative oxidase pathway): 3, 33
- nitrate reduction X (dissimilatory, periplasmic): 3, 21
- tetrapyrrole biosynthesis II (from glycine): 3, 3
- L-citrulline degradation: 3, 10
- L-arginine degradation VI (arginase 2 pathway): 3, 2
- L-proline biosynthesis III: 3, 2
- L-serine biosynthesis I: 3, 9
- phosphatidylcholine acyl editing: 3, 5
- heme b biosynthesis V (aerobic): 3, 6
- L-ascorbate degradation III: 3, 0
- seleno-amino acid biosynthesis (plants): 3, 5
- indole-3-acetate biosynthesis II: 3, 13
- L-proline degradation I: 3, 1
- [2Fe-2S] iron-sulfur cluster biosynthesis: 3, 4
- L-serine degradation: 3, 3
- L-cysteine degradation II: 3, 2
- L-tryptophan degradation II (via pyruvate): 3, 1
- D-serine degradation: 3, 2
- luteolin triglucuronide degradation: 3, 3
- biotin biosynthesis from 8-amino-7-oxononanoate III: 3, 3
- adeninyl adenosylcobamide biosynthesis from adenosylcobinamide-GDP: 3, 5
- benzimidazolyl adenosylcobamide biosynthesis from adenosylcobinamide-GDP: 3, 5
- 5-hydroxybenzimidazolyl adenosylcobamide biosynthesis from adenosylcobinamide-GDP: 3, 5
- 5-methoxybenzimidazolyl adenosylcobamide biosynthesis from adenosylcobinamide-GDP: 3, 5
- 5-methoxy-6-methylbenzimidazolyl adenosylcobamide biosynthesis from adenosylcobinamide-GDP: 3, 5
- 5-methylbenzimidazolyl adenosylcobamide biosynthesis from adenosylcobinamide-GDP: 3, 5
- 2-methyladeninyl adenosylcobamide biosynthesis from adenosylcobinamide-GDP: 3, 5
- urea degradation I: 3, 2
- pederin biosynthesis: 3, 3
- arsenic detoxification (yeast): 3, 3
- cytochrome c biogenesis (system I type): 3, 3
- dipyrromethane cofactor biosynthesis: 3, 1
- formaldehyde oxidation II (glutathione-dependent): 3, 3
- pyruvate fermentation to acetoin III: 3, 1
- phytate degradation I: 3, 3
- guanosine nucleotides degradation I: 3, 14
- uracil degradation III: 3, 2
- pyruvate decarboxylation to acetyl CoA: 3, 9
- queuosine biosynthesis: 3, 3
- muropeptide degradation: 3, 3
- methylphosphonate degradation I: 3, 8
- thiamine salvage II: 3, 4
- glycerol-3-phosphate shuttle: 2, 5
- quinate degradation I: 2, 2
- NADPH to cytochrome c oxidase via plastocyanin: 2, 3
- photosynthesis light reactions: 2, 2
- oxalate degradation VI: 2, 11
- oxalate degradation III: 2, 11
- hydrogen production VI: 2, 11
- reductive acetyl coenzyme A pathway II (autotrophic methanogens): 2, 3
- carbon tetrachloride degradation II: 2, 3
- L-valine degradation III (oxidative Stickland reaction): 2, 2
- uracil degradation I (reductive): 2, 2
- tetrahydropteridine recycling: 2, 3
- nitrate reduction IV (dissimilatory): 2, 19
- assimilatory sulfate reduction I: 2, 4
- ascorbate glutathione cycle: 2, 1
- phosphopantothenate biosynthesis III (archaebacteria): 2, 2
- ubiquinol-9 biosynthesis (eukaryotic): 2, 2
- peptidoglycan biosynthesis III (mycobacteria): 2, 6
- plastoquinol-9 biosynthesis II: 2, 2
- streptomycin biosynthesis: 2, 3
- glycerol degradation V: 2, 3
- L-selenocysteine biosynthesis II (archaea and eukaryotes): 2, 2
- quinate degradation II: 2, 2
- 3-dehydroquinate biosynthesis I: 2, 4
- acyl carrier protein metabolism: 2, 5
- threo-tetrahydrobiopterin biosynthesis: 2, 3
- erythro-tetrahydrobiopterin biosynthesis I: 2, 3
- 5-oxo-L-proline metabolism: 2, 1
- gamma-glutamyl cycle: 2, 2
- CMP-legionaminate biosynthesis I: 2, 2
- superpathway of glycolysis and the Entner-Doudoroff pathway: 2, 3
- PWY-8254: 2, 1
- molybdenum cofactor biosynthesis: 2, 2
- L-threonine degradation IV: 2, 4
- 2-deoxy-D-ribose degradation I: 2, 6
- ethanol degradation I: 2, 13
- pyruvate fermentation to acetate III: 2, 2
- ethanol degradation IV: 2, 3
- ethanol degradation II: 2, 13
- acetate and ATP formation from acetyl-CoA I: 2, 6
- acetoacetate degradation (to acetyl CoA): 2, 6
- pyruvate fermentation to (R)-acetoin I: 2, 6
- mevalonate pathway II (archaea): 2, 5
- methyl tert-butyl ether degradation: 2, 7
- mevalonate pathway IV (archaea): 2, 5
- isopropanol biosynthesis (engineered): 2, 5
- isoprene biosynthesis II (engineered): 2, 5
- ketolysis: 2, 6
- mevalonate pathway III (archaea): 2, 5
- 2-deoxy-D-ribose degradation II: 2, 7
- mevalonate pathway I: 2, 5
- (R)- and (S)-3-hydroxybutanoate biosynthesis (engineered): 2, 7
- 2-methylpropene degradation: 2, 7
- acetyl-CoA fermentation to butanoate: 2, 8
- PWY66-429: 2, 6
- L-cysteine biosynthesis I: 2, 4
- fatty acid beta-oxidation (peroxisome, yeast): 2, 5
- 4-aminobenzoate biosynthesis: 2, 5
- adenine and adenosine salvage II: 2, 2
- adenine and adenosine salvage I: 2, 2
- sulfate activation for sulfonation: 2, 3
- adenosine deoxyribonucleotides de novo biosynthesis: 2, 6
- L-arginine degradation III (arginine decarboxylase/agmatinase pathway): 2, 4
- putrescine biosynthesis I: 2, 4
- L-threonine degradation II: 2, 2
- ansatrienin biosynthesis: 2, 5
- L-alanine degradation I: 2, 4
- pyruvate fermentation to ethanol II: 2, 13
- trehalose degradation VI (periplasmic): 2, 5
- allantoin degradation to ureidoglycolate II (ammonia producing): 2, 2
- allantoin degradation to ureidoglycolate I (urea producing): 2, 2
- D-allose degradation: 2, 2
- putrescine degradation IV: 2, 3
- putrescine degradation I: 2, 4
- spermidine biosynthesis III: 2, 3
- L-ornithine degradation II (Stickland reaction): 2, 4
- nitric oxide biosynthesis II (mammals): 2, 3
- L-aspartate degradation II: 2, 9
- L-glutamate degradation II: 2, 5
- L-asparagine degradation III (mammalian): 2, 7
- superpathway of L-aspartate and L-asparagine biosynthesis: 2, 4
- spermidine biosynthesis II: 2, 6
- L-methionine biosynthesis IV: 2, 6
- norspermidine biosynthesis: 2, 6
- grixazone biosynthesis: 2, 6
- 3-dehydroquinate biosynthesis II (archaea): 2, 6
- platensimycin biosynthesis: 2, 6
- ectoine biosynthesis: 2, 6
- glycine betaine biosynthesis III (plants): 2, 2
- choline degradation IV: 2, 2
- choline degradation I: 2, 3
- glycine betaine biosynthesis I (Gram-negative bacteria): 2, 3
- maltose degradation: 2, 2
- trehalose degradation IV: 2, 8
- PWY-8184: 2, 2
- L-leucine degradation V (oxidative Stickland reaction): 2, 2
- L-leucine degradation I: 2, 2
- L-alanine biosynthesis I: 2, 2
- superoxide radicals degradation: 2, 5
- CMP phosphorylation: 2, 2
- citrate degradation: 2, 3
- cobalamin salvage (eukaryotic): 2, 2
- adenosylcobalamin biosynthesis from adenosylcobinamide-GDP II: 2, 2
- adenosylcobinamide-GDP biosynthesis from cobyrinate a,c-diamide: 2, 2
- starch degradation III: 2, 3
- homocysteine and cysteine interconversion: 2, 4
- pyrimidine ribonucleosides salvage III: 2, 4
- pyrimidine ribonucleosides salvage II: 2, 5
- pyrimidine ribonucleosides degradation: 2, 4
- Fe(II) oxidation: 2, 25
- methylglyoxal degradation VI: 2, 2
- purine deoxyribonucleosides salvage: 2, 1
- L-glucose degradation: 2, 5
- guanosine deoxyribonucleotides de novo biosynthesis I: 2, 6
- vibriobactin biosynthesis: 2, 5
- anguibactin biosynthesis: 2, 5
- acinetobactin biosynthesis: 2, 5
- bacillibactin biosynthesis: 2, 5
- sophorosyloxydocosanoate deacetylation: 2, 1
- formate to dimethyl sulfoxide electron transfer: 2, 12
- hydrogen to dimethyl sulfoxide electron transfer: 2, 19
- L-alanine degradation II (to D-lactate): 2, 3
- dTDP-alpha-D-mycaminose biosynthesis: 2, 5
- dTDP-L-mycarose biosynthesis: 2, 5
- dTDP-D-ravidosamine and dTDP-4-acetyl-D-ravidosamine biosynthesis: 2, 5
- dTDP-D-forosamine biosynthesis: 2, 5
- dTDP-6-deoxy-alpha-D-allose biosynthesis: 2, 5
- dTDP-3-acetamido-3,6-dideoxy-alpha-D-glucose biosynthesis: 2, 5
- dTDP-L-megosamine biosynthesis: 2, 5
- dTDP-beta-L-digitoxose biosynthesis: 2, 5
- dTDP-L-olivose biosynthesis: 2, 5
- dTDP-3-acetamido-alpha-D-fucose biosynthesis: 2, 5
- dTDP-beta-L-4-epi-vancosamine biosynthesis: 2, 5
- dTDP-D-beta-fucofuranose biosynthesis: 2, 5
- dTDP-D-olivose, dTDP-D-oliose and dTDP-D-mycarose biosynthesis: 2, 5
- pyrimidine deoxyribonucleotides dephosphorylation: 2, 2
- methyl ketone biosynthesis (engineered): 2, 5
- unsaturated, even numbered fatty acid beta-oxidation: 2, 4
- colibactin biosynthesis: 2, 5
- polyphosphate metabolism: 2, 6
- flavin biosynthesis IV (mammalian): 2, 1
- 5,6-dimethylbenzimidazole biosynthesis I (aerobic): 2, 7
- nitrate reduction III (dissimilatory): 2, 19
- formate to trimethylamine N-oxide electron transfer: 2, 7
- formate to nitrite electron transfer: 2, 8
- stellatic acid biosynthesis: 2, 1
- sucrose degradation I (sucrose phosphotransferase): 2, 34
- lactate biosynthesis (archaea): 2, 4
- nicotine degradation I (pyridine pathway): 2, 2
- 4-aminobutanoate degradation III: 2, 3
- 4-aminobutanoate degradation II: 2, 2
- tetrahydrofolate salvage from 5,10-methenyltetrahydrofolate: 2, 3
- poly(3-O-beta-D-glucopyranosyl-N-acetylgalactosamine 1-phosphate) wall teichoic acid biosynthesis: 2, 2
- Escherichia coli serotype O:85/Salmonella enterica serotype O:17 O antigen biosynthesis: 2, 2
- Escherichia coli serotype O:1B/Salmonella enterica serotype O:42 O antigen biosynthesis: 2, 2
- Salmonella enterica serotype O:54 O antigen biosynthesis: 2, 2
- UDP-alpha-D-glucose biosynthesis I: 2, 4
- trehalose degradation II (cytosolic): 2, 9
- trehalose degradation V: 2, 9
- GDP-glucose biosynthesis: 2, 9
- trehalose degradation I (low osmolarity): 2, 8
- sorbitol biosynthesis II: 2, 3
- N-acetylglucosamine degradation I: 2, 4
- L-glutamate biosynthesis I: 2, 16
- glutathione-peroxide redox reactions: 2, 2
- glutathione biosynthesis: 2, 3
- glycerol degradation II: 2, 4
- glycerol degradation I: 2, 5
- ethylene glycol degradation: 2, 2
- glycolate and glyoxylate degradation II: 2, 3
- glycerophosphodiester degradation: 2, 6
- methylglyoxal degradation I: 2, 4
- mono-trans, poly-cis decaprenyl phosphate biosynthesis: 2, 2
- 6-hydroxymethyl-dihydropterin diphosphate biosynthesis IV (Plasmodium): 2, 3
- guanine and guanosine salvage II: 2, 4
- guanine and guanosine salvage: 2, 3
- tetrahydromethanopterin biosynthesis: 2, 3
- 6-hydroxymethyl-dihydropterin diphosphate biosynthesis II (Methanocaldococcus): 2, 3
- L-methionine biosynthesis III: 2, 3
- S-adenosyl-L-methionine cycle II: 2, 3
- L-threonine biosynthesis: 2, 3
- L-glutamate degradation VII (to butanoate): 2, 10
- D-glucosaminate degradation: 2, 62
- Entner-Doudoroff shunt: 2, 4
- 2-deoxy-D-glucose 6-phosphate degradation: 2, 1
- UDP-N-acetyl-D-galactosamine biosynthesis III: 2, 2
- methylglyoxal degradation V: 2, 4
- pyruvate fermentation to propanoate II (acrylate pathway): 2, 2
- (Kdo)2-lipid A biosynthesis I: 2, 2